A KEGG organism pathway
Organism: Streptococcus mutans UA159 (serotype c) (Prokaryotes > Bacteria > Bacilli > Streptococcus)
Genes are placed on KEGG's reference pathway by orthology. The organism may not use every step.

## Reactions
* Acetoacetyl-CoA + Acetyl-CoA => (S)-3-Hydroxy-3-methylglutaryl-CoA. (S)-3-Hydroxy-3-methylglutaryl-CoA + CoA <=> Acetyl-CoA + H2O + Acetoacetyl-CoA (R01978, EC 2.3.3.10). Catalysed by hydroxymethylglutaryl-CoA synthase: SMU_943c.
* Succinate semialdehyde => Succinate. Succinate semialdehyde + NAD+ + H2O <=> Succinate + NADH + H+ (R00713, EC 1.2.1.16). Catalysed by succinate-semialdehyde dehydrogenase / glutarate-semialdehyde dehydrogenase: SMU_2127.
* Succinate semialdehyde => Succinate. Succinate semialdehyde + NADP+ + H2O <=> Succinate + NADPH + H+ (R00714, EC 1.2.1.16, 1.2.1.79). Catalysed by succinate-semialdehyde dehydrogenase / glutarate-semialdehyde dehydrogenase: SMU_2127.
* Pyruvate => Acetyl-CoA. Acetyl-CoA + Formate <=> CoA + Pyruvate (R00212, EC 2.3.1.54). Catalysed by formate C-acetyltransferase: pfl (SMU_402).
* Pyruvate => (S)-2-Acetolactate. (S)-2-Acetolactate + CO2 <=> 2 Pyruvate (R00226, EC 2.2.1.6). Catalysed by acetolactate synthase I/II/III large subunit: alsS (SMU_1452), ilvB (SMU_231); acetolactate synthase I/III small subunit: ilvH (SMU_232).
* (S)-2-Acetolactate => (R)-Acetoin. (S)-2-Acetolactate <=> (R)-Acetoin + CO2 (R02948, EC 4.1.1.5). Catalysed by acetolactate decarboxylase: aldB (SMU_1451).
* (R)-Acetoin <=> (R,R)-Butane-2,3-diol. (R,R)-Butane-2,3-diol + NAD+ <=> (R)-Acetoin + NADH + H+ (R02946, EC 1.1.1.4). Catalysed by meso-butanediol dehydrogenase / (S,S)-butanediol dehydrogenase / diacetyl reductase: budC (SMU_1322).
* Diacetyl => (R)-Acetoin. (R)-Acetoin + NAD+ <=> Diacetyl + NADH + H+ (R02855, EC 1.1.1.303). Catalysed by meso-butanediol dehydrogenase / (S,S)-butanediol dehydrogenase / diacetyl reductase: budC.
* Diacetyl => (S)-Acetoin. Diacetyl + NADH + H+ <=> (S)-Acetoin + NAD+ (R09078, EC 1.1.1.304). Catalysed by meso-butanediol dehydrogenase / (S,S)-butanediol dehydrogenase / diacetyl reductase: budC.
* (S)-Acetoin <=> (S,S)-Butane-2,3-diol. (S,S)-Butane-2,3-diol + NAD+ <=> (S)-Acetoin + NADH + H+ (R03707, EC 1.1.1.76). Catalysed by meso-butanediol dehydrogenase / (S,S)-butanediol dehydrogenase / diacetyl reductase: budC.
* Butanal => Butanoyl-CoA. Butanal + CoA + NAD+ <=> Butanoyl-CoA + NADH + H+ (R01172, EC 1.2.1.10). Catalysed by acetaldehyde dehydrogenase / alcohol dehydrogenase: adhE (SMU_148).
* Glutaconyl-1-CoA => Crotonoyl-CoA. Glutaconyl-1-CoA <=> Crotonoyl-CoA + CO2 (R03028, EC 1.3.8.6, 7.2.4.5). Catalysed by carboxybiotin decarboxylase: oadB (SMU_1017); glutaconyl-CoA/methylmalonyl-CoA decarboxylase subunit gamma: bcc (SMU_1016).
* meso-2,3-Butanediol <=> (R)-Acetoin. meso-2,3-Butanediol + NAD+ <=> (R)-Acetoin + NADH + H+ (R10505, EC 1.1.1.-). Catalysed by meso-butanediol dehydrogenase / (S,S)-butanediol dehydrogenase / diacetyl reductase: budC.

This pathway is Butanoate metabolism - Streptococcus mutans UA159 (serotype c).
KEGG pathway smu00650
Class: Metabolism > Carbohydrate metabolism
